A KEGG organism pathway
Organism: Chryseobacterium oryzae (Prokaryotes > Bacteria > Bacteroidota > Chryseobacterium)
Projected from a reference pathway through KEGG orthologs, so not all of it need apply to this organism.

Reactions
* 2-Hydroxy-6-ketononatrienedioate => 2-Hydroxy-2,4-pentadienoate. 2-Hydroxy-6-ketononatrienedioate + H2O <=> 2-Hydroxy-2,4-pentadienoate + Fumarate (R06789, EC 3.7.1.14). Catalysed by 2-hydroxy-6-oxonona-2,4-dienedioate hydrolase: MTP08_13840.
* Succinate + 2-Hydroxy-2,4-pentadienoate => 2-Hydroxy-6-oxonona-2,4-diene-1,9-dioate. 2-Hydroxy-2,4-pentadienoate + Succinate <=> 2-Hydroxy-6-oxonona-2,4-diene-1,9-dioate + H2O (R02603, EC 3.7.1.14). Catalysed by 2-hydroxy-6-oxonona-2,4-dienedioate hydrolase: MTP08_13840.
* epsilon-Caprolactone => 6-Hydroxyhexanoic acid. epsilon-Caprolactone + H2O <=> 6-Hydroxyhexanoic acid (R03751, EC 3.1.1.17). Catalysed by gluconolactonase: MTP08_04620.
* 1-Hydroxymethylnaphthalene => 1-Naphthaldehyde. 1-Hydroxymethylnaphthalene + NAD+ <=> 1-Naphthaldehyde + NADH + H+ (R06917, EC 1.1.1.1). Catalysed by alcohol dehydrogenase, propanol-preferring: adhP (MTP08_09005).
* (2-Naphthyl)methanol => 2-Naphthaldehyde. (2-Naphthyl)methanol + NAD+ <=> 2-Naphthaldehyde + NADH + H+ (R06927, EC 1.1.1.1). Catalysed by alcohol dehydrogenase, propanol-preferring: adhP.

This pathway is Degradation of aromatic compounds - Chryseobacterium oryzae.
KEGG pathway corz01220
Class: Pathway map

Microorganisms are known to be capable of degrading diverse chemical substances including man-made chemicals in the environment that are mostly aromatic compounds. This diagram illustrates combination patterns of reaction modules for biodegradation of aromatic compounds, consisting of three main types of ring dihydroxylation modules, followed by meta- or ortho-cleavage modules, together with an optional preprocessing module for converting methyl group to carboxyl group on the aromatic ring.
